akk_GCF_018847135.1 (Zhangjyfree/fast-mic-manuscript): CMP phosphorylation
Organism: an organism or community that the file does not name
3 reactions and 1 gene.

1. ATP:UMP phosphotransferase, EC 2.7.4.22, 2.7.4.14
   H+ + ATP + UMP <=> ADP + UDP  (cytosol)
   Genes: NZ_CP072025_1_1438

2. ATP:CMP phosphotransferase, EC 2.7.4.22, 2.7.4.14
   H+ + ATP + CMP => ADP + CDP  (cytosol)
   Genes: NZ_CP072025_1_1438

3. ATP:dCMP phosphotransferase, EC 2.7.4.22, 2.7.4.14
   H+ + ATP + dCMP <=> ADP + dCDP  (cytosol)
   Genes: NZ_CP072025_1_1438